Nucleotide Metabolism in an organism or community that the file does not name
Subsystem of M_tuberculosis_iNJ661m (ankueken/network_reduction_by_balanced_complexes), a genome-scale metabolic model of an organism or community that the file does not name. It holds 3 reactions.
The model file names no subsystems; reactions are grouped by the subsystem or pathway that their identifiers have in BiGG, VMH, KEGG or MetaCyc, so a group may be only a fragment of its pathway.

1. CTP synthase  NH3, EC 6.3.4.2
   ATP C10H12N5O13P3 + Ammonium + UTP C9H11N2O15P3 -> ADP C10H12N5O10P2 + CTP C9H12N3O14P3 + 2 H+ + Phosphate  (cytosol)

2. Adenylate kinase (Inorganic triphosphate), EC 2.7.4.3
   ADP C10H12N5O10P2 + Diphosphate -> AMP C10H12N5O7P + Inorganic triphosphate  (cytosol)

3. Adenylate kinase (Inorganic triphosphate), EC 2.7.4.3
   AMP C10H12N5O7P + Inorganic triphosphate -> ADP C10H12N5O10P2 + Diphosphate  (cytosol)